One subsystem of Lachnobacterium_bovis_C6A12_[LacbovC6A12_FD]-draft (thh32/MiMiC2), a genome-scale metabolic model of Lachnobacterium bovis C6A12: 7 reactions and 3 genes.

1. L-Cysteine hydrogen-sulfide-lyase (deaminating; pyruvate-forming), EC 4.4.1.1, 4.2.1.15
   H2O + L-Cysteine -> H+ + Pyruvate + NH3 + H2S  (cytosol)
   Genes: scaffold00004_4222_5481 or scaffold00005_140990_142069 or scaffold00005_142171_143316
   KEGG R00782; MetaNetX MNXR96994

2. L-Cystine L-Cysteine-lyase (deaminating), EC 4.4.1.1, 4.2.1.15
   H2O + L-Cystine <-> Pyruvate + NH3 + Thiocysteine  (cytosol)
   Genes: scaffold00004_4222_5481 or scaffold00005_140990_142069 or scaffold00005_142171_143316
   KEGG R02408; MetaNetX MNXR96943

3. Cystathionine L-homocysteine-lyase (deaminating), EC 4.4.1.13, 4.4.1.6, 4.4.1.8
   H2O + Cystathionine -> Pyruvate + NH3 + Homocysteine  (cytosol)
   Genes: scaffold00005_142171_143316

4. Selenocystathionine L-homocysteine-lyase (deaminating), EC 4.4.1.13, 4.4.1.6, 4.4.1.8
   H2O + Selenocystathionine -> Pyruvate + NH3 + Selenohomocysteine  (cytosol)
   Genes: scaffold00005_142171_143316
   KEGG R04941; MetaNetX MNXR104316

5. S-Alkyl-L-cysteine alkylthiol-lyase (deaminating), EC 4.4.1.13, 4.4.1.6, 4.4.1.8
   H2O + H+ + S-Alkyl-L-cysteine -> Pyruvate + NH3 + Alkyl thiol  (cytosol)
   Genes: scaffold00005_142171_143316
   KEGG R02953; MetaNetX MNXR107849

6. RS-CH2-CH(NH3+)COO- thiol-lyase (deaminating), EC 4.4.1.13, 4.4.1.6, 4.4.1.8
   H2O + H+ + S-Aryl-L-cysteine -> Pyruvate + NH3 + RSH  (cytosol)
   Genes: scaffold00005_142171_143316
   KEGG R03528; MetaNetX MNXR108231

7. L-cystathionine L-homocysteine-lyase (deaminating; pyruvate-forming), EC 4.4.1.13, 4.4.1.6, 4.4.1.8
   H2O + (2R)-2-azaniumyl-4-{[(2R)-2-azaniumyl-2-carboxylatoethyl]sulfanyl}butanoate -> Pyruvate + NH3 + Homocysteine  (cytosol)
   Genes: scaffold00005_142171_143316

Subsystem: glucosinolate biosynthesis from phenylalanine